One subsystem of Nostoc-punctiforme (paromita98/RECONSTRUCTION-OF-GENOME-SCALE-METABOLIC-MODEL), a genome-scale metabolic model of Nostoc punctiforme: 3 reactions.

- 2-Oxoglutarate + L-Leucine <-> L-Glutamate + 4MOP in the cytosol. L-Leucine:2-oxoglutarate aminotransferase (EC 2.6.1.42), no gene assigned.
- 2-Oxoglutarate + L-Valine <-> L-Glutamate + 3-Methyl-2-oxobutanoate in the cytosol. L-Valine:2-oxoglutarate aminotransferase (EC 2.6.1.42), no gene assigned.
- 2-Oxoglutarate + L-Isoleucine <-> L-Glutamate + 3MOP in the cytosol. L-Isoleucine:2-oxoglutarate aminotransferase (EC 2.6.1.42), no gene assigned.

Subsystem: L-leucine degradation V (oxidative Stickland reaction)